AGORA2 Helicobacter pylori Hp A 17: Pentose and glucuronate interconversions
Organism: Helicobacter pylori Hp A 17
6 reactions and 7 genes.
Reactions are grouped by the subsystem they have in other AGORA2 strains.

1. L-arabinose isomerase, EC 5.3.1.4
   L-arabinose <-> L-Ribulose  (cytoplasm)
   Genes: AYS14_RS00615
   MetaNetX MNXR5440

2. 2-dehydro-3-deoxygluconokinase, EC 2.7.1.178, 2.7.1.45
   2-Dehydro-3-deoxy-D-gluconate + ATP -> 2-Dehydro-3-deoxy-D-gluconate 6-phosphate + ADP + H+  (cytoplasm)
   Genes: AYS14_RS04410

3. D ribose aldose ketose isomerase
   D-ribose <-> D-ribulose  (cytoplasm)
   Genes: AYS14_RS06645
   MetaNetX MNXR71594

4. D-Galactono-1,4-lactone hydroxyacylhydrolase
   gamma-D-Galactonolactone + H2O <-> D-Galactonate + H+  (cytoplasm)
   Genes: WP_000173998.1

5. L-ribulose-5-phosphate 3-epimerase
   L-Ribulose 5-phosphate <-> L-Xylulose 5-phosphate  (cytoplasm)
   Genes: 992036.3.1493_38.peg
   MetaNetX MNXR5347

6. xylose isomerase, EC 5.3.1.5
   aldehydo-D-xylose <-> D-xylulose  (cytoplasm)
   Genes: WP_000957620.1 or AYS14_RS06055
   MetaNetX MNXR93714

Genes: AYS14_RS00615, AYS14_RS04410, AYS14_RS06645, WP_000173998.1, 992036.3.1493_38.peg, WP_000957620.1, AYS14_RS06055